# Monobactam biosynthesis - Escherichia coli O157:H7 EDL933 (EHEC)
KEGG pathway ece00261
Organism: Escherichia coli O157:H7 EDL933 (EHEC) (Prokaryotes > Bacteria > Enterobacteria > Escherichia)
Derived from the reference map by orthology, which does not show that the pathway is active here.
Class: Metabolism > Biosynthesis of other secondary metabolites

[Reactions]
  L-Aspartate => 4-Phospho-L-aspartate. ATP + L-Aspartate <=> ADP + 4-Phospho-L-aspartate (R00480, EC 2.7.2.4). Catalysed by aspartate kinase: lysC (Z5622); bifunctional aspartokinase / homoserine dehydrogenase 1: thrA (Z0002); bifunctional aspartokinase / homoserine dehydrogenase 2: metL (Z5495).
  Sulfate => Adenylyl sulfate. ATP + Sulfate <=> Diphosphate + Adenylyl sulfate (R00529, EC 2.7.7.4). Catalysed by sulfate adenylyltransferase subunit 1: cysN (Z4059); sulfate adenylyltransferase subunit 2: cysD (Z4060).
  Pyruvate + L-Aspartate 4-semialdehyde => (2S,4S)-4-Hydroxy-2,3,4,5-tetrahydrodipicolinate. L-Aspartate 4-semialdehyde + Pyruvate <=> (2S,4S)-4-Hydroxy-2,3,4,5-tetrahydrodipicolinate + H2O (R10147, EC 4.3.3.7). Catalysed by 4-hydroxy-tetrahydrodipicolinate synthase: dapA (Z3737).
  (2S,4S)-4-Hydroxy-2,3,4,5-tetrahydrodipicolinate => 2,3,4,5-Tetrahydrodipicolinate. 2,3,4,5-Tetrahydrodipicolinate + NAD+ + H2O <=> (2S,4S)-4-Hydroxy-2,3,4,5-tetrahydrodipicolinate + NADH + H+ (R04198, EC 1.17.1.8). Catalysed by 4-hydroxy-tetrahydrodipicolinate reductase: dapB (Z0036).
  (2S,4S)-4-Hydroxy-2,3,4,5-tetrahydrodipicolinate => 2,3,4,5-Tetrahydrodipicolinate. 2,3,4,5-Tetrahydrodipicolinate + NADP+ + H2O <=> (2S,4S)-4-Hydroxy-2,3,4,5-tetrahydrodipicolinate + NADPH + H+ (R04199, EC 1.17.1.8). Catalysed by 4-hydroxy-tetrahydrodipicolinate reductase: dapB.

[Other genes on the map]
  asd (Z4797): aspartate-semialdehyde dehydrogenase [K00133; EC 1.2.1.11]
